A KEGG organism pathway
Organism: Tetragenococcus osmophilus (Prokaryotes > Bacteria > Bacilli > Tetragenococcus)
Genes are placed on KEGG's reference pathway by orthology. The organism may not use every step.

## Reaction sequence 1
1. D-Fructose 6-phosphate => D-Glucosamine 6-phosphate. L-Glutamine + D-Fructose 6-phosphate <=> L-Glutamate + D-Glucosamine 6-phosphate (R00768, EC 2.6.1.16). Catalysed by glutamine---fructose-6-phosphate transaminase (isomerizing): glmS (C7K38_09920).
2. D-Glucosamine 6-phosphate => alpha-D-Glucosamine 1-phosphate. alpha-D-Glucosamine 1-phosphate <=> D-Glucosamine 6-phosphate (R02060, EC 5.4.2.10). Catalysed by phosphoglucosamine mutase: C7K38_09075.
3. alpha-D-Glucosamine 1-phosphate => N-Acetyl-alpha-D-glucosamine 1-phosphate. Acetyl-CoA + alpha-D-Glucosamine 1-phosphate <=> CoA + N-Acetyl-alpha-D-glucosamine 1-phosphate (R05332, EC 2.3.1.157). Catalysed by bifunctional UDP-N-acetylglucosamine pyrophosphorylase / glucosamine-1-phosphate N-acetyltransferase: C7K38_04150.
4. N-Acetyl-alpha-D-glucosamine 1-phosphate => UDP-N-acetyl-alpha-D-glucosamine. UTP + N-Acetyl-alpha-D-glucosamine 1-phosphate <=> Diphosphate + UDP-N-acetyl-alpha-D-glucosamine (R00416, EC 2.7.7.23). Catalysed by bifunctional UDP-N-acetylglucosamine pyrophosphorylase / glucosamine-1-phosphate N-acetyltransferase: C7K38_04150.
5. UDP-N-acetyl-alpha-D-glucosamine => UDP-N-acetyl-3-(1-carboxyvinyl)-D-glucosamine. Phosphoenolpyruvate + UDP-N-acetyl-alpha-D-glucosamine <=> UDP-N-acetyl-3-(1-carboxyvinyl)-D-glucosamine + Orthophosphate (R00660, EC 2.5.1.7). Catalysed by UDP-N-acetylglucosamine 1-carboxyvinyltransferase: murA (C7K38_00235), C7K38_01115.
6. UDP-N-acetyl-3-(1-carboxyvinyl)-D-glucosamine => UDP-N-acetylmuramate. UDP-N-acetylmuramate + NAD+ <=> UDP-N-acetyl-3-(1-carboxyvinyl)-D-glucosamine + NADH + H+ (R03191, EC 1.3.1.98). Catalysed by UDP-N-acetylmuramate dehydrogenase: murB (C7K38_00540). Alternatively: UDP-N-acetylmuramate + NADP+ <=> UDP-N-acetyl-3-(1-carboxyvinyl)-D-glucosamine + NADPH + H+ (R03192, EC 1.3.1.98). Catalysed by UDP-N-acetylmuramate dehydrogenase: murB.

## Reaction sequence 2
1. alpha-D-Glucose => alpha-D-Glucose 6-phosphate. ATP + alpha-D-Glucose <=> ADP + alpha-D-Glucose 6-phosphate (R01786, EC 2.7.1.2). Catalysed by glucokinase: C7K38_08180.
2. alpha-D-Glucose 6-phosphate => D-Glucose 1-phosphate. D-Glucose 1-phosphate <=> alpha-D-Glucose 6-phosphate (R00959, EC 5.4.2.2). Catalysed by phosphoglucomutase: C7K38_10990.
3. D-Glucose 1-phosphate => UDP-glucose. UTP + D-Glucose 1-phosphate <=> Diphosphate + UDP-glucose (R00289, EC 2.7.7.9). Catalysed by UTP--glucose-1-phosphate uridylyltransferase: galU (C7K38_00035), galU (C7K38_01790).

## Further reactions
* D-Fructose 6-phosphate <=> D-Mannose 6-phosphate. D-Mannose 6-phosphate <=> D-Fructose 6-phosphate (R00772, EC 5.3.1.8). Catalysed by mannose-6-phosphate isomerase: manA (C7K38_03775), C7K38_07915.
* UDP-glucose => UDP-glucuronate. UDP-glucose + H2O + 2 NAD+ <=> UDP-glucuronate + 2 NADH + 2 H+ (R00286, EC 1.1.1.22). Catalysed by UDPglucose 6-dehydrogenase: C7K38_02730.
* alpha-D-Galactose 1-phosphate => UDP-alpha-D-galactose. UDP-glucose + alpha-D-Galactose 1-phosphate <=> D-Glucose 1-phosphate + UDP-alpha-D-galactose (R00955, EC 2.7.7.12). Catalysed by UDPglucose--hexose-1-phosphate uridylyltransferase: C7K38_08200.
* UDP-N-acetyl-alpha-D-glucosamine <=> UDP-N-acetyl-D-mannosamine (R00420, EC 5.1.3.14). Catalysed by UDP-N-acetylglucosamine 2-epimerase (non-hydrolysing): C7K38_10180.
* UDP-glucose <=> UDP-alpha-D-galactose (R00291, EC 5.1.3.2). Catalysed by UDP-glucose 4-epimerase: galE (C7K38_08195).
* D-Glucose 1-phosphate => ADP-glucose. ATP + D-Glucose 1-phosphate <=> Diphosphate + ADP-glucose (R00948, EC 2.7.7.27). Catalysed by glucose-1-phosphate adenylyltransferase: glgD (C7K38_10300), C7K38_10305.
* alpha-D-Glucose 6-phosphate <=> D-Fructose 6-phosphate (R13199, EC 5.3.1.9). Catalysed by glucose-6-phosphate isomerase: C7K38_07615.
* D-Fructose => D-Fructose 6-phosphate. ATP + D-Fructose <=> ADP + D-Fructose 6-phosphate (R00760, EC 2.7.1.4). Catalysed by fructokinase: C7K38_03115.

The pathway described above: Biosynthesis of nucleotide sugars - Tetragenococcus osmophilus
KEGG pathway too01250
Class: Pathway map

## Modules complete in this genome
* UDP-Glc biosynthesis, Glc => UDP-Glc (M00549)
* UDP-GlcNAc biosynthesis, prokaryotes, Fru-6P => UDP-GlcNAc (M00909)
* UDP-MurNAc biosynthesis, Fru-6P => UDP-MurNAc (M00995)
